Lysine biosynthesis in Desulforapulum autotrophicum HRM2
Subsystem of KBase model GCF_000020365.1, a genome-scale metabolic model of Desulforapulum autotrophicum HRM2. It holds 9 reactions and 8 genes.
The model file names no subsystems; reactions are grouped by the subsystem or pathway that their identifiers have in BiGG, VMH, KEGG or MetaCyc, so a group may be only a fragment of its pathway.

1. N6-Acetyl-LL-2,6-diaminoheptanedioate amidohydrolase, EC 3.5.1.47
   H2O + N-acetyl-LL-2,6-diaminopimelate <=> Acetate + LL-2,6-Diaminopimelate  (cytosol)
   Genes: HRM2_RS06425

2. LL-2,6-Diaminoheptanedioate 2-epimerase, EC 5.1.1.7
   LL-2,6-Diaminopimelate <=> meso-2,6-Diaminopimelate  (cytosol)
   Genes: HRM2_RS18595

3. UDP-N-acetylmuramoyl-L-alanyl-D-glutamate:(L)-meso-2,6-diaminoheptanedioate gamma-ligase (ADP-forming), EC 6.3.2.13
   ATP + meso-2,6-Diaminopimelate + UDP-N-acetylmuramoyl-L-alanyl-D-glutamate => ADP + Phosphate + H+ + UDP-N-acetylmuramoyl-L-alanyl-D-gamma-glutamyl-meso-2-6-diaminopimelate  (cytosol)
   Genes: HRM2_RS06280

4. UDP-N-acetylmuramoyl-L-alanyl-D-glutamyl-meso-2,6-diaminoheptanedioate:D-alanyl-D-alanine ligase(ADP-forming), EC 6.3.2.10, 6.3.2.15
   ATP + Ala-Ala + UDP-N-acetylmuramoyl-L-alanyl-D-gamma-glutamyl-meso-2-6-diaminopimelate => ADP + Phosphate + H+ + UDP-N-acetylmuramoyl-L-alanyl-D-glutamyl-6-carboxy-L-lysyl-D-alanyl- D-alanine  (cytosol)

5. meso-2,6-diaminoheptanedioate carboxy-lyase (L-lysine-forming), EC 4.1.1.20
   H+ + meso-2,6-Diaminopimelate => CO2 + L-Lysine  (cytosol)
   Genes: HRM2_RS18460 and HRM2_RS05240 and HRM2_RS05185

6. LL-2,6-diaminoheptanedioate:2-oxoglutarate aminotransferase, EC 2.6.1.83
   2-Oxoglutarate + LL-2,6-Diaminopimelate <=> H2O + L-Glutamate + H+ + tetrahydrodipicolinate  (cytosol)
   Genes: HRM2_RS01305

7. rxn03012, EC 3.5.99.-
   L-2-Amino-6-oxopimelate => H2O + H+ + tetrahydrodipicolinate  (cytosol)

8. acetyl-CoA:2-oxoglutarate C-acetyltransferase (thioester-hydrolysing, carboxymethyl forming), EC 2.3.3.14, 4.1.3.21
   H2O + Acetyl-CoA + 2-Oxoglutarate => CoA + H+ + Homocitrate  (cytosol)
   Genes: HRM2_RS04805

9. 2,3,4,5-Tetrahydrodipicolinate:NADP+ oxidoreductase, EC 1.3.1.26
   NADPH + H+ + Dihydrodipicolinate => NADP + tetrahydrodipicolinate  (cytosol)